One subsystem of P1_F2 (Mvgnu/glyclact), a genome-scale metabolic model of an organism or community that the file does not name: 16 reactions and 20 genes.
The model file names no subsystems; reactions are grouped by the subsystem or pathway that their identifiers have in BiGG, VMH, KEGG or MetaCyc, so a group may be only a fragment of its pathway.

1. 4-hydroxy-L-threonine aldolase
   4-Hydroxy-L-threonine ⇌ Glycolaldehyde + Glycine  (cytosol)
   Genes: HKFHAEKI_01152

2. Glycine hydroxymethyltransferase, reversible, EC 2.1.2.1
   L-Serine + 5,6,7,8-Tetrahydrofolate ⇌ Glycine + H2O + 5,10-Methylenetetrahydrofolate  (cytosol)
   Genes: HKFHAEKI_03790

3. Glycine C-acetyltransferase, EC 2.3.1.29, 2.3.1.37
   Acetyl-CoA + Glycine ⇌ L-2-Amino-3-oxobutanoate + CoA  (cytosol)
   Genes: HKFHAEKI_02791

4. (S)-alpha-hydroxyglutarate dehydrogenase, EC 1.1.1.272, 1.1.1.399
   (S)-2-Hydroxyglutarate + NAD+ ⇌ 2-Oxoglutarate + H+ + NADH  (cytosol)
   Genes: HKFHAEKI_01887

5. D-serine dehydrogenase
   NADP+ + D-Serine ⇌ 2-Aminomalonate semialdehyde + H+ + NADPH  (cytosol)
   Genes: HKFHAEKI_02409

6. L-serine dehydrogenase, EC 1.1.1.276
   NADP+ + L-Serine ⇌ 2-Aminomalonate semialdehyde + H+ + NADPH  (cytosol)
   Genes: HKFHAEKI_02409 or HKFHAEKI_03401

7. Glycerate kinase, EC 2.7.1.165, 2.7.1.31
   ATP + (R)-Glycerate → D-Glycerate 2-phosphate + ADP + H+  (cytosol)
   Genes: HKFHAEKI_03917

8. Phosphoglycerate dehydrogenase, EC 1.1.1.95
   3-Phospho-D-glycerate + NAD+ → 3-Phosphohydroxypyruvate + H+ + NADH  (cytosol)
   Genes: HKFHAEKI_01887 or HKFHAEKI_03203

9. Phosphoserine transaminase, EC 2.6.1.52
   3-Phosphohydroxypyruvate + L-Glutamate → 2-Oxoglutarate + O-Phospho-L-serine  (cytosol)
   Genes: HKFHAEKI_01115

10. Phosphoserine phosphatase (L-serine), EC 3.1.3.3
   H2O + O-Phospho-L-serine → Phosphate + L-Serine  (cytosol)
   Genes: HKFHAEKI_00714 or HKFHAEKI_01547 or HKFHAEKI_03209

11. L-serine deaminase, EC 4.3.1.15, 4.3.1.17, 4.3.1.19
   L-Serine → Ammonium + Pyruvate  (cytosol)
   Genes: HKFHAEKI_00660 or HKFHAEKI_02099 or HKFHAEKI_04277 or (HKFHAEKI_00660 and HKFHAEKI_04277)

12. Phospho-L-serine phosphatase (periplasmic), EC 3.1.3.3
   H2O + O-Phospho-L-serine → Phosphate + L-Serine  (periplasm)
   Genes: HKFHAEKI_02495 or HKFHAEKI_04135

13. Sarcosine oxidase, EC 1.5.3.1
   H2O + O2 + Sarcosine → Formaldehyde + Glycine + Hydrogen peroxide  (cytosol)
   Genes: HKFHAEKI_00938

14. D-serine deaminase, EC 4.3.1.18
   D-Serine → Ammonium + Pyruvate  (cytosol)
   Genes: HKFHAEKI_02879

15. S-2-hydroxyglutarate oxidase
   (S)-2-Hydroxyglutarate + O2 → 2-Oxoglutarate + Hydrogen peroxide  (cytosol)

16. L-threonine dehydrogenase, EC 1.1.1.103
   NAD+ + L-Threonine → L-2-Amino-3-oxobutanoate + H+ + NADH  (cytosol)
   Genes: HKFHAEKI_02790

Genes: HKFHAEKI_01152, HKFHAEKI_01887, HKFHAEKI_02409, HKFHAEKI_03790, HKFHAEKI_02791, HKFHAEKI_03917, HKFHAEKI_03401, HKFHAEKI_03203, HKFHAEKI_01115, HKFHAEKI_00714, HKFHAEKI_01547, HKFHAEKI_03209, HKFHAEKI_02495, HKFHAEKI_04135, HKFHAEKI_00938, HKFHAEKI_02879, HKFHAEKI_00660, HKFHAEKI_02099, HKFHAEKI_04277, HKFHAEKI_02790

Subsystem: Glycine and Serine Metabolism